Lipopolysaccharide Biosynthesis   Recycling in an organism or community that the file does not name
Subsystem of iAPECO1_1312 (pascalaldo/bigg_models_data), a genome-scale metabolic model of an organism or community that the file does not name. It holds 8 reactions and 4 genes.

1. glucosyltransferase I LPS R1 core synthesis
   R1 glucosyl inner core oligosaccharide lipid A with laurate + UDPglucose => UDP + R1 glucosyl glucosyl inner core oligosaccharide lipid A with laurate + H+  (cytosol)
   Genes: APECO1_2833

2. galactosyltransferase I LPS R1 core synthesis
   R1 glucosyl glucosyl glucosyl inner core oligosaccharide lipid A with laurate + UDPgalactose => UDP + R1 galactosyl glucosyl glucosyl glucosyl inner core oligosaccharide lipid A with laurate + H+  (cytosol)
   Genes: APECO1_2830

3. galactosyltransferase II LPS R1 core synthesis
   R1 galactosyl glucosyl glucosyl glucosyl inner core oligosaccharide lipid A with laurate + UDPgalactose => H+ + core oligosaccharide lipid A with laurate + UDP  (cytosol)
   Genes: APECO1_2832

4. LPS heptose kinase II LPS core synthesis
   ATP + heptosyl phospho heptosyl heptosyl kdo2 lipidA with laurate => H+ + ADP + R1 inner core oligosaccharide lipid A E coli with laurate  (cytosol)
   Genes: APECO1_2831

5. LPS heptose kinase II LPS core synthesis
   heptosyl phospho heptosyl heptosyl kdo2 lipidA + ATP => H+ + R1 inner core oligosaccharide lipid A E coli + ADP  (cytosol)
   Genes: APECO1_2831

6. glucosyltransferase I LPS R1 core synthesis
   UDPglucose + R1 glucosyl inner core oligosaccharide lipid A => UDP + H+ + R1 glucosyl glucosyl inner core oligosaccharide lipid A  (cytosol)
   Genes: APECO1_2833

7. galactosyltransferase I LPS R1 core synthesis
   R1 glucosyl glucosyl glucosyl inner core oligosaccharide lipid A + UDPgalactose => UDP + R1 galactosyl glucosyl glucosyl glucosyl inner core oligosaccharide lipid A + H+  (cytosol)
   Genes: APECO1_2830

8. galactosyltransferase II LPS R1 core synthesis
   R1 galactosyl glucosyl glucosyl glucosyl inner core oligosaccharide lipid A + UDPgalactose => core oligosaccharide lipid A + H+ + UDP  (cytosol)
   Genes: APECO1_2832

Genes: APECO1_2833, APECO1_2832, APECO1_2830, APECO1_2831